KBase model GCF_001028645.1, a genome-scale metabolic model of Staphylococcus capitis subsp. capitis: subsystems with one or two reactions
The model file names no subsystems; reactions are grouped by the subsystem or pathway that their identifiers have in BiGG, VMH, KEGG or MetaCyc, so a group may be only a fragment of its pathway.

Biosynthesis of siderophore group nonribosomal peptides
- H2O + Isochorismate => Pyruvate + 2,3-Dihydroxy-2,3-dihydrobenzoate in the cytosol. Isochorismate pyruvate-hydrolase (EC 3.3.2.1), encoded by ayp1020_RS09125.

Starch and sucrose metabolism
- H2O + Maltose => 2 D-Glucose in the cytosol. maltose glucohydrolase (EC 3.2.1.20), encoded by ayp1020_RS03955.

S-adenosyl-L-methionine cycle I
- S-Ribosylhomocysteine => Homocysteine + 4-5-dihydroxy-2-3-pentanedione in the cytosol. S-ribosylhomocysteine lyase (EC 4.4.1.21), encoded by ayp1020_RS06475.

glycerol-3-phosphate to cytochrome bo oxidase electron transfer
- Glycerol-3-phosphate + Ubiquinone-8 => Glycerone-phosphate + Ubiquinol-8 in the cytosol. sn-glycerol 3-phosphate:ubiquinone-8 oxidoreductase (EC 1.1.5.3, 1.1.99.5), encoded by ayp1020_RS02985.
- Glycerol-3-phosphate + 2-Demethylmenaquinone 8 => Glycerone-phosphate + 2-Demethylmenaquinol 8 in the cytosol. anaerobic glycerol-3-phosphate dehydrogenase (EC 1.1.5.3, 1.1.99.5), encoded by ayp1020_RS02985.

(aminomethyl)phosphonate degradation
- H2O + PPi => 2 Phosphate + H+ in the cytosol. diphosphate phosphohydrolase (EC 3.6.1.1), encoded by ayp1020_RS05865.

Methionine Metabolism
- L-Serine + Homocysteine <=> H2O + Cystathionine in the cytosol. L-Serine hydro-lyase (adding homocysteine) (EC 4.2.1.22), encoded by ayp1020_RS10625.

Cysteine Metabolism
- H2S2O3 + O-Acetyl-L-serine + trdrd => Acetate + H+ + Sulfite + L-Cysteine + trdox in the cytosol. O3-acetyl-L-serine:thiosulfate 2-amino-2-carboxyethyltransferase (reducing, L-cysteine-forming) (EC 2.5.1.47, 2.5.1.49), encoded by ayp1020_RS10935.

Taurine and hypotaurine metabolism
- ATP + Acetate <=> ADP + Acetylphosphate in the cytosol. ATP:acetate phosphotransferase (EC 2.7.2.1, 2.7.2.15), encoded by ayp1020_RS04850.
- Phosphate + Acetyl-CoA <=> CoA + Acetylphosphate in the cytosol. acetyl-CoA:phosphate acetyltransferase (EC 2.3.1.8), encoded by ayp1020_RS11400.

Polycyclic aromatic hydrocarbon degradation
- NADH + O2 + 2 H+ + 1-Hydroxy-2-naphthoate => H2O + NAD + CO2 + 1,2-Naphthalenediol in the cytosol. 1-hydroxy-2-naphthoate,NADH:oxygen oxidoreductase (2-hydroxylating, decarboxylating) (EC 1.14.13.1, 1.14.13.135), encoded by ayp1020_RS07265.

spermine and spermidine degradation I
- Acetyl-CoA + Spermidine => CoA + H+ + N1-Acetylspermidine in the cytosol. Spermidine acetyltransferase (EC 2.3.1.57), encoded by ayp1020_RS09845 and ayp1020_RS10770.

Inositol phosphate metabolism
- H2O + Inositol 1-phosphate => Phosphate + L-Inositol in the cytosol. 1D-myo-Inositol 1-phosphate phosphohydrolase (EC 3.1.3.25), encoded by ayp1020_RS02085.
- H2O + Inositol 4-phosphate => Phosphate + L-Inositol in the cytosol. 1D-myo-Inositol 4-phosphate phosphohydrolase (EC 3.1.3.25), encoded by ayp1020_RS02085.

Purine and Pyrimidine Biosynthesis
- S-Dihydroorotate + Menaquinone 8 => Orotate + Menaquinol 8 in the cytosol. dihydroorotic acid (menaquinone-8) (EC 1.3.3.1), encoded by ayp1020_RS08595.

poly(ribitol phosphate) wall teichoic acid biosynthesis I (B. subtilis)
- UDP-N-acetyl-D-mannosamine + Undecaprenyl diphospho N-acetyl-glucosamine <=> UDP + N-Acetyl-beta-D-mannosaminyl-1,4-N-acetyl-D- glucosaminyldiphosphoundecaprenol in the cytosol. UDP-N-acetyl-D-mannosamine:N-acetyl-beta-D-glucosaminyldiphosphoundecaprenol beta-1,4-N-acetylmannosaminyltransferase (EC 2.4.1.187), encoded by ayp1020_RS00020.

glycerol degradation I
- Glycerol [cytosol] <=> Glycerol [extracellular space]. glycerol transport in/out via diffusion reversible, encoded by ayp1020_RS02975.

Teichoic acid biosynthesis
- Isopentenyldiphosphate + all-trans-Hexaprenyl diphosphate => PPi + H+ + all-trans-Heptaprenyl diphosphate in the cytosol. trans-hexaprenyltranstransferase (EC 2.5.1.-, 2.5.1.30), encoded by ayp1020_RS03800 and ayp1020_RS03810.

superpathway of phospholipid biosynthesis I (bacteria)
- Glycerol-3-phosphate + strcoa => CoA + 1-octadecanoyl-sn-glycerol 3-phosphate in the cytosol. acyl-CoA:sn-glycerol-3-phosphate 1-O-acyltransferase (EC 2.3.1.15), encoded by ayp1020_RS02625 and ayp1020_RS03235.

Carbon fixation in photosynthetic organisms
- Sedoheptulose 1,7-bisphosphate <=> Glycerone-phosphate + D-Erythrose4-phosphate in the cytosol. Sedoheptulose 1,7-bisphosphate D-glyceraldehyde-3-phosphate-lyase (EC 4.1.2.-, 4.1.2.13), encoded by ayp1020_RS06430 or ayp1020_RS08725.
- D-fructose-6-phosphate + Glyceraldehyde3-phosphate <=> D-Xylulose5-phosphate + D-Erythrose4-phosphate in the cytosol. D-Fructose 6-phosphate:D-glyceraldehyde-3-phosphate glycolaldehyde transferase (EC 2.2.1.1), encoded by ayp1020_RS03185.

Peptidoglycan Metabolism
- ATP + NH3 + Undecaprenyl-diphospho-N-acetylmuramoyl-(N-acetylglucosamine)-L-alanyl-D-glutamyl-L-lysyl-D-alanyl-D-alanine => ADP + Phosphate + H+ + Undecaprenyl-diphospho-N-acetylmuramoyl-(N-acetylglucosamine)-L-alanyl-D-glutaminyl-L-lysyl-D-alanyl-D-alanine in the cytosol. Undecaprenyl-diphospho-N-acetylmuramoyl-(N-acetylglucosamine)- (EC 6.3.1.2), encoded by ayp1020_RS03025.

Aminobenzoate degradation
- H2O + Benzamide => NH3 + Benzoate in the cytosol. Acylamide aminohydrolase (EC 3.5.1.4), encoded by ayp1020_RS05990.
- H2O + 4-Nitrophenyl phosphate => Phosphate + PNP in the cytosol. 4-Nitrophenyl phosphate phosphohydrolase (EC 3.1.3.1, 3.1.3.2, 3.1.3.41), encoded by ayp1020_RS08930.

Transport, Outer Membrane Porin
- fe3 [extracellular space] => fe3 [cytosol]. FE3t4, encoded by ayp1020_RS07640 and ayp1020_RS07645.
- K+ [extracellular space] <=> K+ [cytosol]. Potassium uptake (EC 1.A.1.-.-), encoded by ayp1020_RS10325.

Transport, periplasmatic
- H+ [extracellular space] + Uridine [extracellular space] <=> H+ [cytosol] + Uridine [cytosol]. Uridine permease, encoded by ayp1020_RS11055.

Lipoic acid metabolism
- ATP + Lipoate <=> PPi + Lipoyl-AMP in the cytosol. ATP:lipoate adenylyltransferase (EC 2.7.7.63), encoded by ayp1020_RS01390.

superoxide radicals degradation
- 2 H+ + 2 O2- => O2 + H2O2 in the cytosol. Superoxide:superoxide oxidoreductase (EC 1.15.1.1), encoded by ayp1020_RS04165 or ayp1020_RS04165.

superpathway of chorismate metabolism
- H2O + GTP => Formate + H+ + 7,8-Dihydroneopterin 3'-triphosphate in the cytosol. GTP 7,8-8,9-dihydrolase (EC 3.5.4.16), encoded by ayp1020_RS11285.
- 1-4-Dihydroxy-2-naphthoate + Farnesylfarnesylgeraniol => CO2 + PPi + 2-Demethylmenaquinol 8 in the cytosol. 1,4-dihydroxy-2-naphthoate octaprenyltransferase (EC 2.5.1.74), no gene assigned.

TCA cycle VII (acetate-producers)
- L-Malate + Ubiquinone-8 => Oxaloacetate + Ubiquinol-8 in the cytosol. FAD-dependent malate dehydrogenase (EC 1.1.5.4, 1.1.99.16), encoded by ayp1020_RS09410 and ayp1020_RS07590 and ayp1020_RS08745.

Alternate Carbon Metabolism
- Acetyl-CoA + Maltose => CoA + Acetyl-maltose in the cytosol. Acetyl-CoA:maltose O-acetyltransferase (EC 2.3.1.79), encoded by ayp1020_RS08450.
- NAD + D-mannitol-1-phosphate <=> NADH + H+ + D-fructose-6-phosphate in the cytosol. D-Mannitol-1-phosphate:NAD+ 5-oxidoreductase (EC 1.1.1.17), encoded by ayp1020_RS06585.

Streptomycin biosynthesis
- H2O + Inositol 3-phosphate => Phosphate + L-Inositol in the cytosol. 1D-myo-Inositol 3-phosphate phosphohydrolase (EC 3.1.3.25), encoded by ayp1020_RS02085.
- ATP + D-Glucose <=> ADP + H+ + D-glucose-6-phosphate in the cytosol. ATP:D-glucose 6-phosphotransferase (EC 2.7.1.1, 2.7.1.2), encoded by ayp1020_RS04135.

Dioxin degradation
- NADH + O2 + 2 H+ + SALC => H2O + NAD + CO2 + Catechol in the cytosol. salicylate,NADH:oxygen oxidoreductase (1-hydroxylating, decarboxylating) (EC 1.14.13.1), encoded by ayp1020_RS07265.

Oxidoreduction of electron transfer metabolites
- NADH [cytosol] + 4.5 H+ [cytosol] + Ubiquinone-8 [cytosol] <=> NAD [cytosol] + 3.5 H+ [extracellular space] + Ubiquinol-8 [cytosol]. NADH dehydrogenase (ubiquinone-8 & 3.5 protons) (EC 1.6.5.3), encoded by ayp1020_RS08720.

rubber biosynthesis
- Isopentenyldiphosphate + Farnesyldiphosphate => PPi + H+ + trans,trans,cis-Geranylgeranyl diphosphate in the cytosol. Farnesyl diphosphate:Isopentenyl diphosphate farnesyl cistransferase (EC 2.5.1.-), encoded by ayp1020_RS02780.

glycerol degradation V
- Phosphoenolpyruvate + Glycerone <=> Pyruvate + Glycerone-phosphate in the cytosol. Phosphoenolpyruvate:glycerone phosphotransferase (EC 2.7.1.121), encoded by ayp1020_RS00100 or ayp1020_RS00100 or ayp1020_RS00095 or ayp1020_RS00090.

Glutathione metabolism
- H2O + Cys-Gly <=> Glycine + L-Cysteine in the cytosol. L-cysteinylglycine dipeptidase (EC 3.4.11.1, 3.4.11.2, 3.4.11.23), encoded by ayp1020_RS05720 or ayp1020_RS01030 or ayp1020_RS04050.
- L-Glutamate + Cys-Gly => H2O + GSH in the cytosol. glutathione gamma-glutamylaminopeptidase (EC 2.3.2.2, 3.4.19.13), no gene assigned.

heterolactic fermentation
- NAD + 6-Phospho-D-gluconate <=> NADH + CO2 + D-Ribulose5-phosphate in the cytosol. rxn11040 (EC 1.1.1.343, 1.1.1.44), encoded by ayp1020_RS03960.

ATP biosynthesis
- ADP [cytosol] + Phosphate [cytosol] + 4 H+ [extracellular space] <=> H2O [cytosol] + ATP [cytosol] + 3 H+ [cytosol]. F(1)-ATPase (EC 3.6.3.14, 7.1.2.2), encoded by ayp1020_RS06325 and ayp1020_RS06335 and ayp1020_RS06320 and ayp1020_RS06315 and ayp1020_RS06330.

adenosylcobalamin biosynthesis II (aerobic)
- S-Adenosyl-L-methionine + UroporphyrinogenIII <=> S-Adenosyl-homocysteine + H+ + Precorrin 1 in the cytosol. S-adenosyl-L-methionine:uroporphyrinogen-III C-methyltransferase (EC 2.1.1.107), encoded by ayp1020_RS08860 and ayp1020_RS07785.
- S-Adenosyl-L-methionine + Precorrin 1 <=> S-Adenosyl-homocysteine + Precorrin 2 in the cytosol. S-adenosyl-L-methionine:precorrin-1 C-methyltransferase (EC 2.1.1.107), encoded by ayp1020_RS08860 and ayp1020_RS07785.

D-Alanine metabolism
- L-Alanine <=> D-Alanine in the cytosol. alanine racemase (EC 5.1.1.1), encoded by ayp1020_RS06195.
- ATP + 2 D-Alanine => ADP + Phosphate + H+ + Ala-Ala in the cytosol. D-AlanineD-Alanine ligase (ADP-forming) (EC 6.3.2.4), no gene assigned.

Tyrosine metabolism
- 2,4-Dihydroxyhept-2-enedioate => H2O + 2-Oxohept-3-enedioate in the cytosol. rxn02883 (EC 4.2.1.-), encoded by ayp1020_RS10475.

superpathway of methylglyoxal degradation
- D-Lactate + Ubiquinone-8 => Pyruvate + Ubiquinol-8 in the cytosol. D-lactate dehydrogenase (EC 1.1.-.-, 1.1.2.4, 1.1.5.-), encoded by ayp1020_RS08480 and ayp1020_RS08240.

aerobic respiration I (cytochrome c)
- NADH + H+ + Ubiquinone-8 => NAD + Ubiquinol-8 in the cytosol. dihydronicotinamide adenine dinucleotide-coenzyme Q reductase (EC 1.6.5.2, 1.6.5.3, 1.6.5.9), encoded by (ayp1020_RS01025 and ayp1020_RS01010) or ayp1020_RS10565.
- Succinate + Ubiquinone-8 <=> Fumarate + Ubiquinol-8 in the cytosol. fumarate reductase complex (i.e. FRD, involved in anaerobic respiration, repressed in aerobic respiration) (EC 1.3.5.1, 1.3.99.1), encoded by ayp1020_RS02295 or ayp1020_RS02290 or (ayp1020_RS02295 and ayp1020_RS02300).

ophiobolin F biosynthesis
- Isopentenyldiphosphate + Geranylgeranyl diphosphate => PPi + H+ + pendp in the cytosol. geranylgeranyl-diphosphate:isopentenyl-diphosphate transtransferase (EC 2.5.1.81), encoded by ayp1020_RS03800 or ayp1020_RS03810.

enterobacterial common antigen biosynthesis
- UDP-N-acetylglucosamine + Undecaprenylphosphate <=> UMP + Undecaprenyl diphospho N-acetyl-glucosamine in the cytosol. UDP-N-acetyl-D-glucosamine:undecaprenyl-phosphate N-acetyl-D-glucosamine phosphotransferase (EC 2.7.8.33), encoded by ayp1020_RS00550.

Quinone Biosynthesis
- Isopentenyldiphosphate + pendp => PPi + H+ + all-trans-Hexaprenyl diphosphate in the cytosol. PPTT (EC 2.5.1.-, 2.5.1.33), encoded by ayp1020_RS03800 or ayp1020_RS03810.

pyruvate to cytochrome bo oxidase electron transfer
- H2O + Pyruvate + Ubiquinone-8 => CO2 + Acetate + Ubiquinol-8 in the cytosol. pyruvic (cytochrome b1) dehydrogenase (EC 1.2.2.2, 1.2.5.1), encoded by ayp1020_RS08370 or ayp1020_RS08370.

long-chain fatty acid activation
- ATP + CoA + ocdca => PPi + AMP + H+ + strcoa in the cytosol. acyl-coenzyme A ligase (EC 6.2.1.3), encoded by ayp1020_RS09525 and ayp1020_RS11320.
- ATP + CoA + Myristic acid => PPi + AMP + H+ + Myristoyl-CoA in the cytosol. acyl-coenzyme A ligase (EC 6.2.1.3), encoded by ayp1020_RS09525 and ayp1020_RS11320.

Methionine and cysteine metabolism
- Succinate + H+ + Cystathionine <=> L-Cysteine + O-Succinyl-L-homoserine in the cytosol. O-Succinyl-L-homoserine succinate-lyase (adding cysteine) (EC 2.5.1.48), encoded by ayp1020_RS10315.

Valine, leucine, and isoleucine metabolism
- NAD + 3-Hydroxyisobutyrate <=> NADH + H+ + 3-Oxo-2-methylpropanoate in the cytosol. 3-Hydroxy-2-methylpropanoate:NAD+ oxidoreductase (EC 1.1.1.31), encoded by ayp1020_RS07515.
- NAD + 2-Isopropylmalate => NADH + CO2 + 4MOP in the cytosol. 3-isopropylmalate dehydrogenase, no gene assigned.

Central Metabolism
- CO2 + H+ + Succinyl-CoA + Reducedferredoxin <=> CoA + 2-Oxoglutarate + Oxidizedferredoxin in the cytosol. 2-oxoglutarate synthase (rev) (EC 1.2.7.3), encoded by ayp1020_RS02925 or ayp1020_RS02930.

Carbon fixation pathways in prokaryotes
- Fumarate + FADH2 => FAD + Succinate + H+ in the cytosol. Succinate:(acceptor) oxidoreductase (EC 1.3.99.1), encoded by ayp1020_RS02295 and ayp1020_RS02290 and ayp1020_RS02300.

superpathway of cytosolic glycolysis (plants), pyruvate dehydrogenase and TCA cycle
- NAD + CoA + 2-Oxoglutarate <=> NADH + CO2 + Succinyl-CoA in the cytosol. 2-Oxoglutarate dehydrogenase complex (EC 1.2.1.M9, 1.2.4.2, 1.8.1.4), encoded by ayp1020_RS03535 or ayp1020_RS03530.

Channel-type facilitator
- H+ [extracellular space] + K+ [cytosol] <=> H+ [cytosol] + K+ [extracellular space]. potassium transport out via proton antiport (EC 2.A.37.-.-), encoded by ayp1020_RS01985.

Styrene degradation
- H2O + Acrylamide => NH3 + Acrylate in the cytosol. AMID5 (EC 3.5.1.4), encoded by ayp1020_RS05990.

Nucleotide Metabolism
- AMP + Triphosphate <=> ADP + PPi in the cytosol. adenylate kinase (Inorganic triphosphate), encoded by ayp1020_RS06885.

arsenic detoxification (mammals)
- Arsenite [cytosol] <=> Arsenite [extracellular space]. arsenite transporter via uniport, encoded by ayp1020_RS05880 and ayp1020_RS09815.

superpathway of histidine, purine, and pyrimidine biosynthesis
- S-Dihydroorotate + Ubiquinone-8 => Orotate + Ubiquinol-8 in the cytosol. (S)-dihydroorotate:quinone oxidoreductase (EC 1.3.3.1, 1.3.5.2), encoded by ayp1020_RS08595.

Tryptophan metabolism
- H2O + Indole-3-acetamide => NH3 + Indoleacetate in the cytosol. Indole-3-acetamide amidohydrolase (EC 3.5.1.4), encoded by ayp1020_RS05990.

sedoheptulose bisphosphate bypass
- ATP + Sedoheptulose7-phosphate <=> ADP + H+ + Sedoheptulose 1,7-bisphosphate in the cytosol. ATP:Sedoheptulose 7-phosphate 1-phosphotransferase (EC 2.7.1.11), encoded by ayp1020_RS04790.

pyruvate fermentation to ethanol II
- Pyruvate + H+ <=> CO2 + Acetaldehyde in the cytosol. pyruvate carboxy-lyase (acetaldehyde-forming) (EC 4.1.1.1), encoded by ayp1020_RS08960.

pentose phosphate pathway (oxidative branch) I
- NADP + D-glucose-6-phosphate <=> NADPH + H+ + 6-phospho-D-glucono-1-5-lactone in the cytosol. D-glucose-6-phosphate:NADP+ 1-oxidoreductase (EC 1.1.1.363, 1.1.1.49), encoded by ayp1020_RS03945.

Fatty acid activation
- ATP + CoA + octadecenoate <=> PPi + AMP + Octadecenoyl-CoA in the cytosol. fatty-acid--CoA ligase (octadecenoate), encoded by ayp1020_RS09525 and ayp1020_RS11320.

Benzoate degradation
- 2-Hydroxymuconate => 4-Oxalocrotonate in the cytosol. 4-oxalocrotonate tautomerase (EC 5.3.2.-, 5.3.2.6), encoded by ayp1020_RS03280.

Fatty acid synthesis
- 6 H2O + 13 NADP + 8 CoA + 7 CO2 + hexadecenoate => 13 NADPH + Acetyl-CoA + 19 H+ + 7 Malonyl-CoA in the cytosol. b-ketoacyl synthetase (n-C16:1), no gene assigned.

Fatty Acid Metabolism
- 7 NADH + PPi + AMP + 8 Acetyl-CoA + 2 H+ + 6 FADH2 => 7 H2O + ATP + 7 NAD + 8 CoA + 6 FAD + hexadecenoate in the cytosol. Fatty acid oxidation (n-C16:1), no gene assigned.

L-lysine biosynthesis I
- Pyruvate + L-Aspartate4-semialdehyde => 2 H2O + H+ + Dihydrodipicolinate in the cytosol. L-Aspartate-4-semialdehyde hydro-lyase (adding pyruvate and cyclizing) (EC 4.2.1.52), no gene assigned.

Cyanoamino acid metabolism
- NH3 + Formate => H2O + Formamide in the cytosol. Formamide amidohydrolase (EC 3.5.1.49), no gene assigned.